One subsystem of 4_Group3_ENRICHMENT (AuReMe/MeneVal), a genome-scale metabolic model of an organism or community that the file does not name: 6 reactions and 12 genes.
The model file names no subsystems; reactions are grouped by the subsystem or pathway that their identifiers have in BiGG, VMH, KEGG or MetaCyc, so a group may be only a fragment of its pathway.

1. UDP-N-acetylmuramoyl-L-alanyl-D-glutamyl-L-lysine:alanyl-D-alanine
   D-alanyl-D-alanine + UDP-N-acetyl-α-D-muramoyl-L-alanyl-γ-D-glutamyl-L-lysine + ATP → UDP-N-acetyl-α-D-muramoyl-L-alanyl-γ-D-glutamyl-L-lysyl-D-alanyl-D-alanine + phosphate + H+ + ADP  (cytosol)
   Genes: c0104

2. Phospho-N-acetylmuramoyl-pentapeptide- transferase
   di-trans,octa-cis-undecaprenyl phosphate + UDP-N-acetyl-α-D-muramoyl-L-alanyl-γ-D-glutamyl-L-lysyl-D-alanyl-D-alanine ⇌ UMP + undecaprenyl-diphospho-N-acetylmuramoyl-L-alanyl-γ-D-glutamyl-L-lysyl- D-alanyl-D-alanine  (cytosol)
   Genes: c0105

3. UDP-N-acetylglucosamine--N-acetylmuramyl- (Pentapeptide) pyrophosphoryl-undecaprenol N-acetylglucosamine transferase
   undecaprenyl-diphospho-N-acetylmuramoyl-L-alanyl-γ-D-glutamyl-L-lysyl- D-alanyl-D-alanine + UDP-N-acetyl-α-D-glucosamine → ditrans,octacis-undecaprenyldiphospho-N-acetyl-(N-acetyl-β-D-glucosaminyl)muramoyl-L-alanyl-γ-D-glutamyl-L-lysyl-D-alanyl-D-alanine + UDP + H+  (cytosol)
   Genes: c0108

4. RXN-15521
   ditrans,octacis-undecaprenyldiphospho-N-acetyl-(N-acetyl-β-D-glucosaminyl)muramoyl-L-alanyl-γ-D-glutamyl-L-lysyl-D-alanyl-D-alanine + a peptidoglycan with (L-alanyl-γ-D-glutamyl-L-lysyl-D-alanyl-D-alanine) pentapeptide → di-trans,octa-cis-undecaprenyl diphosphate + a peptidoglycan with (L-alanyl-γ-D-glutamyl-L-lysyl-D-alanyl-D-alanine) pentapeptide  (cytosol)
   Genes: (c0183) or (c3968) or (c0102) or (c4166)

5. RXN-11291
   2 ditrans,octacis-undecaprenyldiphospho-N-acetyl-(N-acetylglucosaminyl)muramoyl-L-alanyl-γ-D-isoglutaminyl-L-lysyl-(glycyl)5-D-alanyl-D-alanine → di-trans,octa-cis-undecaprenyl diphosphate + H+ + a peptidoglycan dimer (S. aureus)  (cytosol)
   Genes: (c0183) or (c3968) or (c0102) or (c4166)

6. Penicillin-binding protein 6B precursor
   2 a peptidoglycan dimer (S. aureus) → D-alanine + a peptidoglycan with D,D cross-link (S. aureus)  (cytosol)
   Genes: (c0924) or (c0722) or (c3939) or (c2538) or (c2452)

Genes: c0104, c0924, c0722, c3939, c2538, c2452, c0183, c3968, c0102, c4166, c0105, c0108

Subsystem: peptidoglycan biosynthesis II (staphylococci)